Cardiolipin Biosynthesis CL(i-12:0/i-12:0/25:0/25:0) (SMP0431161)

Organism: Mus musculus
Category: Metabolite Pathway / Metabolic

Summary:
Cardiolipin (CL) is an important component of the inner mitochondrial membrane where it constitutes about 20% of the total lipid composition. It is essential for the optimal function of numerous enzymes that are involved in mitochondrial energy metabolism (Wikipedia). Cardiolipin biosynthesis occurs mainly in the mitochondria, but there also exists an alternative synthesis route for CDP-diacylglycerol that takes place in the endoplasmic reticulum. This second route may supplement this pathway. All membrane-localized enzymes are coloured dark green in the image. First, dihydroxyacetone phosphate (or glycerone phosphate) from glycolysis is used by the cytosolic enzyme glycerol-3-phosphate dehydrogenase [NAD(+)] to synthesize sn-glycerol 3-phosphate. Second, the mitochondrial outer membrane enzyme glycerol-3-phosphate acyltransferase esterifies an acyl-group to the sn-1 position of sn-glycerol 3-phosphate to form 1-acyl-sn-glycerol 3-phosphate (lysophosphatidic acid or LPA). Third, the enzyme 1-acyl-sn-glycerol-3-phosphate acyltransferase converts LPA into phosphatidic acid (PA or 1,2-diacyl-sn-glycerol 3-phosphate) by esterifying an acyl-group to the sn-2 position of the glycerol backbone. PA is then transferred to the inner mitochondrial membrane to continue cardiolipin synthesis. Fourth, magnesium-dependent phosphatidate cytidylyltransferase catalyzes the conversion of PA into CDP-diacylglycerol. Fifth, CDP-diacylglycerol--glycerol-3-phosphate 3-phosphatidyltransferase synthesizes phosphatidylglycerophosphate (PGP). Sixth, phosphatidylglycerophosphatase and protein-tyrosine phosphatase dephosphorylates PGP to form phosphatidylglycerol (PG). Last, cardiolipin synthase catalyzes the synthesis of cardiolipin by transferring a phosphatidyl group from a second CDP-diacylglycerol to PG. It requires a divalent metal cation cofactor.

References:
PMID 3027100, PMID 3755721, PMID 3015943, PMID 1721057, PMID 16682971, PMID 16141072